One subsystem of Path2Models BMID000000142230, a genome-scale metabolic model of Sinorhizobium meliloti (strain BL225C): 1 reaction and 1 gene.
The model assigns no subsystems; reactions are grouped by the KEGG pathway of their KEGG reaction, so a group may be only a fragment of its pathway. Arrows are two-way because the pipeline did not curate directions.

1. (1S,2R)-1-C-(indol-3-yl)glycerol 3-phosphate D-glyceraldehyde-3-phosphate-lyase, EC 4.1.2.8, 4.2.1.20
   indole + D-glyceraldehyde 3-phosphate <-> (1S,2R)-1-C-(indol-3-yl)glycerol 3-phosphate(2-)  (intracellular)
   Genes: SinmeB_3135
   KEGG R02340

Subsystem: Benzoxazinoid biosynthesis